One subsystem of allOutput (diCenzo-GC/S_meliloti_pSymA_swapping), a genome-scale metabolic model of an organism or community that the file does not name: 3 reactions and 3 genes.
The model file names no subsystems; reactions are grouped by the subsystem or pathway that their identifiers have in BiGG, VMH, KEGG or MetaCyc, so a group may be only a fragment of its pathway.

- NADP + GLCN <-> NADPH + H+ + 5-Dehydrogluconate in the cytosol. D-Gluconate:NADP+ 5-oxidoreductase (EC 1.1.1.69), encoded by Annotated_BL225C.CDS.13535.
- NAD + L-Idonate <-> NADH + H+ + 5-Dehydrogluconate in the cytosol. L-Idonate:NAD oxidoreductase (EC 1.1.1.264, 1.1.1.366), encoded by Annotated_BL225C.CDS.11946 or Annotated_BL225C.CDS.12946.
- NADP + L-Idonate <-> NADPH + H+ + 5-Dehydrogluconate in the cytosol. L-Idonate:NADP oxidoreductase (EC 1.1.1.128, 1.1.1.264), encoded by Annotated_BL225C.CDS.11946 or Annotated_BL225C.CDS.12946.

Subsystem: L-idonate degradation